Propanoate metabolism in an organism or community that the file does not name
Subsystem of SRR9222511.asm1 (Gibbons-Lab/2021_microbiome_course_data), a genome-scale metabolic model of an organism or community that the file does not name. It holds 5 reactions and 6 genes.
The model file names no subsystems; reactions are grouped by the subsystem or pathway that their identifiers have in BiGG, VMH, KEGG or MetaCyc, so a group may be only a fragment of its pathway.

1. Acetyl-CoA synthase (propionate) (ACS2), EC 6.2.1.17
   ATP + Coenzyme A + Propionate (n-C3:0) → AMP + Propanoyl-CoA + Diphosphate  (cytosol)
   Genes: k141_1494_265 or k141_286_1

2. PACPT_1
   Coenzyme A + Propionyladenylate ⇌ AMP + Propanoyl-CoA  (cytosol)
   Genes: k141_1494_265

3. Propionyl-CoA carboxylase (PPCOAC), EC 6.4.1.3
   ATP + Bicarbonate + Propanoyl-CoA → ADP + H+ + (S)-Methylmalonyl-CoA + Phosphate  (cytosol)
   Genes: k141_1030_44 or k141_1994_28 or (k141_1994_29 and k141_2609_35)

4. APAT_1
   ATP + Propionate (n-C3:0) ⇌ Propionyladenylate + Diphosphate  (cytosol)
   Genes: k141_1494_265

5. (S)-Methylmalonate semialdehyde:NAD+ oxidoreductase (CoA-propanoylating) (MMTSAO), EC 1.2.1.27
   Coenzyme A + (S)-Methylmalonate semialdehyde + Nicotinamide adenine dinucleotide → CO2 + Nicotinamide adenine dinucleotide - reduced + Propanoyl-CoA  (cytosol)